One subsystem of output_orthofinder_from_HS (PaulineGHG/aucomana), a genome-scale metabolic model of an organism or community that the file does not name: 5 reactions and 5 genes.

reaction | equation | compartment | EC | gene rule | PMID
NADH pyrophosphatase | NAD+ + H2O => AMP + β-nicotinamide D-ribonucleotide + 2 H+ | cytosol | - | SF4068 | -
pyrazinamidase/nicotinamidase | nicotinamide + H2O => ammonium + nicotinate | cytosol | - | SF1455 | -
nicotinate phosphoribosyltransferase | nicotinate + ATP + 5-phospho-α-D-ribose 1-diphosphate + H2O => β-nicotinate D-ribonucleotide + diphosphate + ADP + phosphate | cytosol | - | SF0928 | -
nicotinate (nicotinamide) nucleotide adenylyltransferase | ATP + H+ + β-nicotinate D-ribonucleotide => nicotinate adenine dinucleotide + diphosphate | cytosol | - | SF0642 | -
NAD+ synthetase | nicotinate adenine dinucleotide + ammonium + ATP => H+ + AMP + diphosphate + NAD+ | cytosol | - | SF1486 | -

Subsystem: NAD salvage pathway I (PNC VI cycle)